AGORA2 Mycobacterium abscessus 6G 0125 R: Nucleotide interconversion
Organism: Mycobacterium abscessus 6G 0125 R
51 reactions and 35 genes.
Reactions are grouped by the subsystem they have in other AGORA2 strains.

1. Adenylate Kinase, EC 2.7.4.3
   AMP + ATP <=> 2 ADP  (cytoplasm)
   Genes: 1001740.3.2871_17.peg

2. adenylate kinase (Inorganic triphosphate), EC 2.7.4.3
   AMP + triphosphate(5-) <=> ADP + Diphosphate  (cytoplasm)
   Genes: HJ83_RS10775

3. Adentylate Kinase (GTP), EC 2.7.4.10, 2.7.4.4
   AMP + GTP <=> ADP + GDP  (cytoplasm)
   Genes: 1001740.3.2871_17.peg

4. Adenylate Cyclase, EC 4.6.1.1
   ATP => 3,5-cyclic AMP(1-) + Diphosphate  (cytoplasm)
   Genes: HJ83_RS05895 or HJ83_RS07085 or HJ83_RS02585 or HJ83_RS22095 or HJ83_RS22095 or HJ83_RS05895 or HJ83_RS07085 or HJ83_RS02585

5. Adenosine Kinase, EC 2.7.1.20, 2.7.1.74
   Adenosine + ATP => ADP + AMP + proton  (cytoplasm)
   Genes: HJ83_RS19735

6. ADPribose Diphosphatase, EC 3.6.1.13
   ADPribose + Water => AMP + 2 proton + alpha-D-Ribose 5-phosphate  (cytoplasm)
   Genes: HJ83_RS17750

7. Adenylosuccinate Synthase, EC 6.3.4.4
   L-aspartate + GTP + IMP => N6-(1,2-Dicarboxyethyl)-AMP + GDP + 2 proton + hydrogenphosphate  (cytoplasm)
   Genes: 1001740.3.3345.peg

8. 3, 5-Bisphosphate Nucleotidase, EC 3.1.3.7, 3.1.3.97
   Water + adenosine 3,5-bismonophosphate(4-) => AMP + hydrogenphosphate  (cytoplasm)

9. Cytidylate Kinase (CMP), EC 2.7.4.14, 2.7.4.25
   ATP + CMP <=> ADP + CDP  (cytoplasm)
   Genes: HJ83_RS17720

10. adenylate kinase (CTP)
   AMP + CTP <=> ADP + CDP  (cytoplasm)
   Genes: 1001740.3.2871_17.peg

11. Nucleoside-Diphosphate Kinase (ATP:CDP), EC 2.7.4.6
   ATP + CDP <=> ADP + CTP  (cytoplasm)
   Genes: HJ83_RS21345

12. Ribonucleoside-Diphosphate Reductase (CDP), EC 1.17.4.1
   CDP + Reduced thioredoxin => dCDP + Water + Oxidized thioredoxin  (cytoplasm)
   Genes: HJ83_RS12645 and HJ83_RS12595 and HJ83_RS12590

13. adenylate kinase (dCTP)
   AMP + dCTP <=> ADP + dCDP  (cytoplasm)
   Genes: 1001740.3.2871_17.peg

14. Cytidylate Kinase (dCMP), EC 2.7.4.13, 2.7.4.14, 2.7.4.25
   ATP + dCMP <=> ADP + dCDP  (cytoplasm)
   Genes: HJ83_RS17720

15. Nucleoside-Diphosphate Kinase (ATP:dCDP), EC 2.7.4.6
   ATP + dCDP <=> ADP + dCTP  (cytoplasm)
   Genes: HJ83_RS21345

16. Deoxyadenosine Deaminase, EC 3.5.4.4
   2-deoxyadenosine + Water + proton => Deoxyinosine + Ammonium  (cytoplasm)
   Genes: HJ83_RS11325

17. Deoxyguanylate Kinase (dGMP:ATP), EC 2.7.4.12, 2.7.4.13, 2.7.4.8
   ATP + dGMP <=> ADP + dGDP  (cytoplasm)
   Genes: HJ83_RS15540

18. adenylate kinase (dGTP)
   AMP + dGTP <=> ADP + dGDP  (cytoplasm)
   Genes: 1001740.3.2871_17.peg

19. Nucleoside-Diphosphate Kinase (ATP:dGDP), EC 2.7.4.6
   ATP + dGDP <=> ADP + dGTP  (cytoplasm)
   Genes: HJ83_RS21345

20. Deoxyuridine Phosphorylase, EC 2.4.2.1, 2.4.2.2, 2.4.2.3, 2.4.2.4
   Deoxyuridine + hydrogenphosphate <=> 2-Deoxy-D-ribose 1-phosphate + uracil  (cytoplasm)
   Genes: HJ83_RS11375

21. Guanosine ribohydrolase, EC 3.2.2.1
   Guanosine + Water => Guanine + D-ribose  (cytoplasm)
   Genes: HJ83_RS11120

22. IMP Dehydrogenase, EC 1.1.1.205
   Water + IMP + Nicotinamide adenine dinucleotide => proton + Nicotinamide adenine dinucleotide - reduced + Xanthosine 5-phosphate  (cytoplasm)
   Genes: 1001740.3.2803_19.peg

23. GMP Synthase, EC 6.3.5.2
   ATP + L-glutamine + Water + Xanthosine 5-phosphate => AMP + L-glutamate + GMP + 2 proton + Diphosphate  (cytoplasm)
   Genes: 1001740.3.1473_17.peg or 1001740.3.2805_17.peg or 1001740.3.2806_17.peg

24. Guanylate Kinase (GMP:ATP), EC 2.7.4.8
   ATP + GMP <=> ADP + GDP  (cytoplasm)
   Genes: HJ83_RS15540

25. guanylate kinase (GMPdATP), EC 2.7.4.8
   dATP + GMP <=> dADP + GDP  (cytoplasm)
   Genes: HJ83_RS15540

26. adenylate kinase (dATP)
   AMP + dATP <=> ADP + dADP  (cytoplasm)
   Genes: 1001740.3.2871_17.peg

27. Nucleoside-Diphosphate Kinase (ATP:dADP), EC 2.7.4.6
   ATP + dADP <=> ADP + dATP  (cytoplasm)
   Genes: HJ83_RS21345

28. ATP:AMP Phosphotransferase Ec:2.7.4.11
   ATP + dAMP(2-) <=> ADP + dADP  (cytoplasm)
   Genes: HJ83_RS10775

29. Inosine hydrolase, EC 3.2.2.8
   Water + Inosine => Hypoxanthine + D-ribose  (cytoplasm)
   Genes: HJ83_RS11120

30. hypoxanthine dehydrogenase, EC 1.17.1.4
   Water + Hypoxanthine + Nicotinamide adenine dinucleotide => proton + Nicotinamide adenine dinucleotide - reduced + Xanthine  (cytoplasm)
   Genes: HJ83_RS15015 or HJ83_RS15010 or HJ83_RS15015

31. Purine-Nucleoside Phosphorylase (Xanthosine), EC 2.4.2.-, 2.4.2.1
   hydrogenphosphate + xanthosine <=> alpha-D-Ribose 1-phosphate + Xanthine  (cytoplasm)
   Genes: HJ83_RS11375

32. Purine-Nucleoside Phosphorylase (Adenosine), EC 2.4.2.1
   Adenosine + hydrogenphosphate <=> Adenine + alpha-D-Ribose 1-phosphate  (cytoplasm)
   Genes: HJ83_RS11375

33. Nucleoside-Diphosphate Kinase (ATP:GDP), EC 2.7.4.6
   ATP + GDP <=> ADP + GTP  (cytoplasm)
   Genes: HJ83_RS21345

34. Nucleoside-Diphosphate Kinase (ATP:UDP), EC 2.7.4.6
   ATP + UDP <=> ADP + UTP  (cytoplasm)
   Genes: 1001740.3.663_16.peg

35. CTP Synthase (NH3), EC 6.3.4.2
   ATP + Ammonium + UTP => ADP + CTP + 2 proton + hydrogenphosphate  (cytoplasm)
   Genes: HJ83_RS17755

36. Uridine triphosphate:AMP phosphotransferase, EC 2.7.4.10
   AMP + UTP <=> ADP + UDP  (cytoplasm)
   Genes: 1001740.3.2871_17.peg

37. Ribonucleoside-Diphosphate Reductase (ADP), EC 1.17.4.1
   ADP + Reduced thioredoxin => dADP + Water + Oxidized thioredoxin  (cytoplasm)
   Genes: HJ83_RS12590 and HJ83_RS12595 and HJ83_RS12645

38. Ribonucleoside-Diphosphate Reductase (GDP), EC 1.17.4.1
   GDP + Reduced thioredoxin => dGDP + Water + Oxidized thioredoxin  (cytoplasm)
   Genes: HJ83_RS12590 and HJ83_RS12595 and HJ83_RS12645

39. Ribonucleoside-Diphosphate Reductase (UDP), EC 1.17.4.1
   Reduced thioredoxin + UDP => dUDP + Water + Oxidized thioredoxin  (cytoplasm)
   Genes: HJ83_RS12595 and HJ83_RS12590 and HJ83_RS12645

40. adenylate kinase (dUTP)
   AMP + dUTP <=> ADP + dUDP  (cytoplasm)
   Genes: 1001740.3.2871_17.peg

41. Nucleoside-Diphosphate Kinase (ATP:dUDP), EC 2.7.4.6
   ATP + dUDP <=> ADP + dUTP  (cytoplasm)
   Genes: HJ83_RS21345

42. Sulfate Adenylyltransferase, EC 2.7.7.4
   ATP + proton + sulfate => 5-adenylyl sulfate(2-) + Diphosphate  (cytoplasm)
   Genes: 1001740.3.3275_10.peg or 1001740.3.3276_9.peg or 1001740.3.601_9.peg or 1001740.3.602_10.peg or 1001740.3.719_9.peg or 1001740.3.720_10.peg

43. Adenylyl-Sulfate Kinase, EC 2.7.1.25
   5-adenylyl sulfate(2-) + ATP => ADP + proton + Phosphoadenosine phosphosulfate  (cytoplasm)
   Genes: 1001740.3.3276_9.peg or 1001740.3.601_9.peg

44. Thymidylate Synthase, EC 2.1.1.45
   dUMP + 5,10-Methylenetetrahydrofolate => 7,8-Dihydrofolate + dTMP  (cytoplasm)
   Genes: 1001740.3.2159_20.peg

45. DTMP Kinase, EC 2.7.4.12, 2.7.4.13, 2.7.4.9
   ATP + dTMP => ADP + dTDP  (cytoplasm)
   Genes: HJ83_RS11700

46. adenylate kinase (dTTP)
   AMP + dTTP <=> ADP + dTDP  (cytoplasm)
   Genes: 1001740.3.2871_17.peg

47. Nucleoside-Diphosphate Kinase (ATP:dTDP), EC 2.7.4.6
   ATP + dTDP <=> ADP + dTTP  (cytoplasm)
   Genes: HJ83_RS21345

48. uridylate kinase (UMP), EC 2.7.4.22
   ATP + UMP => ADP + UDP  (cytoplasm)
   Genes: 1001740.3.2262_15.peg

49. Xanthosine hydrolase, EC 3.2.2.8
   Water + xanthosine => D-ribose + Xanthine  (cytoplasm)
   Genes: HJ83_RS11120

50. ITPcytidine 5-phosphotransferase, EC 2.7.4.14
   Cytidine + ITP(3-) => CMP + proton + IDP(3-)  (cytoplasm)
   Genes: HJ83_RS17720

51. Nucleoside-Diphosphate Kinase (ATP:IDP), EC 2.7.4.6
   ATP + IDP(3-) <=> ADP + ITP(3-)  (cytoplasm)
   Genes: HJ83_RS21345

Genes: 1001740.3.2871_17.peg, HJ83_RS10775, HJ83_RS05895, HJ83_RS07085, HJ83_RS02585, HJ83_RS22095, HJ83_RS19735, HJ83_RS17750, 1001740.3.3276_9.peg, 1001740.3.601_9.peg, 1001740.3.3345.peg, HJ83_RS17755, HJ83_RS17720, HJ83_RS11325, HJ83_RS15540, HJ83_RS11700, HJ83_RS11375, 1001740.3.1473_17.peg, 1001740.3.2805_17.peg, 1001740.3.2806_17.peg, HJ83_RS11120, HJ83_RS15015, HJ83_RS15010, 1001740.3.2803_19.peg, HJ83_RS21345, 1001740.3.663_16.peg, HJ83_RS12590, HJ83_RS12595, HJ83_RS12645, 1001740.3.3275_10.peg, 1001740.3.602_10.peg, 1001740.3.719_9.peg, 1001740.3.720_10.peg, 1001740.3.2159_20.peg, 1001740.3.2262_15.peg